Glyoxylate and dicarboxylate metabolism in Staphylococcus capitis VCU116
Subsystem of AGORA2 Staphylococcus capitis VCU116, a genome-scale metabolic model of Staphylococcus capitis VCU116, version 2.01. It holds 8 reactions and 18 genes.

reaction | equation | compartment | EC | gene rule | PMID
2H3OGL: 2-Hydroxy-3-oxoadipate glyoxylate-lyase (carboxylating) | 2-Hydroxy-3-oxoadipate + CO2 <=> 2-Oxoglutarate + glyoxylate + H+ | cytosol | - | SEVCU116_RS09855 | -
GLFRDO: glu-L[c]:ferredoxin oxidoreductase (transaminating) | Oxidized ferredoxin + 2 L-glutamate <=> 2-Oxoglutarate + Reduced ferredoxin + L-glutamine | cytosol | 1.4.7.1 | 904334.4.1500_5.peg | -
GLXO1: Glyoxylate Oxidase | glyoxylate + H2O + NAD+ => 2 H+ + NADH + oxalate(2-) | cytosol | - | SEVCU116_RS03595 or SEVCU116_RS05385 or WP_002435896.1 or WP_002435811.1 or WP_002432850.1 or SEVCU116_RS05020 or WP_002432802.1 or WP_002434431.1 | -
GLXOR: Glyoxylate:NADP+ oxidoreductase (CoA-oxalylating) | CoA + glyoxylate + NADP+ <=> NADPH + oxalyl-CoA | cytosol | - | WP_002433219.1 | -
GLYCLTDx: Glycolate dehydrogenase (NAD) | glyoxylate + H+ + NADH => glycolate + NAD+ | cytosol | 1.1.1.26 | ((SEVCU116_RS08865 or SEVCU116_RS03255) and (SEVCU116_RS08865 or SEVCU116_RS03255)) or (SEVCU116_RS08865 or SEVCU116_RS03255) | -
GLYCLTDy: Glycolate Dehydrogenase (NADP) | glyoxylate + H+ + NADPH => glycolate + NADP+ | cytosol | 1.1.1.79 | (SEVCU116_RS08865 or SEVCU116_RS03255) and (SEVCU116_RS03255 or SEVCU116_RS08865) | -
FDH: Formate Dehydrogenase | Formate + NAD+ => CO2 + NADH | cytosol | 1.2.1.2 | SEVCU116_RS06120 or SEVCU116_RS03130 | -
PGLYCP: Phosphoglycolate Phosphatase | 2-phosphonatoglycolate(3-) + H2O => glycolate + phosphate | cytosol | 3.1.3.18 | SEVCU116_RS08745 or SEVCU116_RS02575 or SEVCU116_RS05605 | -